One subsystem of Lactobacillus plantarum strain 10CH (Tjmoutinho/Lactobacillus), a genome-scale metabolic model of Lactiplantibacillus plantarum: 3 reactions and 2 genes.
The model file names no subsystems; reactions are grouped by the subsystem or pathway that their identifiers have in BiGG, VMH, KEGG or MetaCyc, so a group may be only a fragment of its pathway.

1. rxn03366, EC 1.2.1.-
   H2O + NADP + 5-(2'-Formylethyl)-4,6-dihydroxypicolinate ⇌ NADPH + 2 H+ + 5-(2'-Carboxyethyl)-4,6-dihydroxypicolinate  (cytosol)
   Genes: 1590_._385_._peg_._568

2. rxn03365, EC 1.2.1.-
   H2O + NAD + 5-(2'-Formylethyl)-4,6-dihydroxypicolinate ⇌ NADH + 2 H+ + 5-(2'-Carboxyethyl)-4,6-dihydroxypicolinate  (cytosol)
   Genes: 1590_._385_._peg_._568

3. Indole-3-acetamide amidohydrolase, EC 3.5.1.4
   H2O + Indole-3-acetamide → NH3 + Indoleacetate  (cytosol)
   Genes: 1590_._385_._peg_._1294

Genes: 1590_._385_._peg_._568, 1590_._385_._peg_._1294

Subsystem: Tryptophan metabolism